Glycerophospholipid metabolism in Veillonella parvula DSM 2008
Subsystem of EMBL GEMs Veillonella parvula DSM 2008, a genome-scale metabolic model of Veillonella parvula DSM 2008. It holds 90 reactions and 9 genes.
The model file names no subsystems; reactions are grouped by the subsystem or pathway that their identifiers have in BiGG, VMH, KEGG or MetaCyc, so a group may be only a fragment of its pathway.

1. Acyl-(acyl carrier protein):phosphate acyltransferase (C12:0) (ACPPAT120)
   Dodecanoyl-ACP (n-C12:0ACP) + H+ + Phosphate -> Acyl carrier protein + Dodecanoly-phosphate (n-C12:0)  (cytosol)
   Genes: plsX

2. Acyl-phosphate:glycerol-3-phosphate acyltransferase (C12:0) (APG3PAT120)
   Dodecanoly-phosphate (n-C12:0) + Glycerol 3-phosphate -> 1-dodecanoyl-sn-glycerol 3-phosphate + H+ + Phosphate  (cytosol)
   Genes: plsY

3. 1-tetradecanoyl-sn-glycerol 3-phosphate O-acyltransferase (n-C12:0) (AGPAT120), EC 2.3.1.51
   1-dodecanoyl-sn-glycerol 3-phosphate + Dodecanoyl-ACP (n-C12:0ACP) -> Acyl carrier protein + 1,2-didodecanoyl-sn-glycerol 3-phosphate  (cytosol)

4. CDP-diacylglycerol synthetase (n-C12:0) (DASYN120), EC 2.7.7.41
   CTP + H+ + 1,2-didodecanoyl-sn-glycerol 3-phosphate -> CDP-1,2-didodecanoylglycerol + Diphosphate  (cytosol)
   Genes: CKV63_RS04010

5. Phosphatidylserine syntase (n-C12:0) (PSSA120), EC 2.7.8.8
   CDP-1,2-didodecanoylglycerol + L-Serine -> CMP + H+ + Phosphatidylserine (didodecanoyl, n-C12:0)  (cytosol)
   Genes: pssA

6. Phosphatidylserine decarboxylase (n-C12:0) (PSD120), EC 4.1.1.65
   H+ + Phosphatidylserine (didodecanoyl, n-C12:0) -> CO2 + Phosphatidylethanolamine (didodecanoyl, n-C12:0)  (cytosol)
   Genes: CKV63_RS05360

7. Acyl-(acyl carrier protein):phosphate acyltransferase (C14:0) (ACPPAT140)
   H+ + Myristoyl-ACP (n-C14:0ACP) + Phosphate -> Acyl carrier protein + Tetradecanoyl-phosphate (n-C14:0)  (cytosol)
   Genes: plsX

8. Acyl-phosphate:glycerol-3-phosphate acyltransferase (C14:0) (APG3PAT140)
   Glycerol 3-phosphate + Tetradecanoyl-phosphate (n-C14:0) -> 1-tetradecanoyl-sn-glycerol 3-phosphate + H+ + Phosphate  (cytosol)
   Genes: plsY

9. 1-tetradecanoyl-sn-glycerol 3-phosphate O-acyltransferase (n-C14:0) (AGPAT140), EC 2.3.1.51
   1-tetradecanoyl-sn-glycerol 3-phosphate + Myristoyl-ACP (n-C14:0ACP) -> Acyl carrier protein + 1,2-ditetradecanoyl-sn-glycerol 3-phosphate  (cytosol)

10. CDP-diacylglycerol synthetase (n-C14:0) (DASYN140), EC 2.7.7.41
   CTP + H+ + 1,2-ditetradecanoyl-sn-glycerol 3-phosphate -> CDP-1,2-ditetradecanoylglycerol + Diphosphate  (cytosol)
   Genes: CKV63_RS04010

11. Phosphatidylserine syntase (n-C14:0) (PSSA140)
   CDP-1,2-ditetradecanoylglycerol + L-Serine -> CMP + H+ + Phosphatidylserine (ditetradecanoyl, n-C14:0)  (cytosol)
   Genes: pssA

12. Phosphatidylserine decarboxylase (n-C14:0) (PSD140)
   H+ + Phosphatidylserine (ditetradecanoyl, n-C14:0) -> CO2 + Phosphatidylethanolamine (ditetradecanoyl, n-C14:0)  (cytosol)
   Genes: CKV63_RS05360

13. Acyl-(acyl carrier protein):phosphate acyltransferase (C14:1) (ACPPAT141)
   H+ + Phosphate + Cis-tetradec-7-enoyl-[acyl-carrier protein] (n-C14:1) -> Acyl carrier protein + Tetradecanoyl-phosphate (n-C14:1)  (cytosol)
   Genes: plsX

14. Acylphosphatase (C14:1) (APH141)
   H2O + Tetradecanoyl-phosphate (n-C14:1) -> 2 H+ + Phosphate + Tetradecenoate (n-C14:1)  (cytosol)

15. 2-acyl-glycerophospho-glycerol acyltransferase (n-C14:1) (2AGPGAT141)
   2-Acyl-sn-glycero-3-phosphoglycerol (n-C14:1) + ATP + Tetradecenoate (n-C14:1) -> AMP + Phosphatidylglycerol (ditetradec-7-enoyl, n-C14:1) + Diphosphate  (cytosol)

16. Acyl-(acyl carrier protein):phosphate acyltransferase (C16:0) (ACPPAT160)
   H+ + Palmitoyl-ACP (n-C16:0ACP) + Phosphate -> Acyl carrier protein + Hexadecanoyl-phosphate (n-C16:0)  (cytosol)
   Genes: plsX

17. Acyl-phosphate:glycerol-3-phosphate acyltransferase (C16:0) (APG3PAT160)
   Glycerol 3-phosphate + Hexadecanoyl-phosphate (n-C16:0) -> 1-hexadecanoyl-sn-glycerol 3-phosphate + H+ + Phosphate  (cytosol)
   Genes: plsY

18. 1-hexadecanoyl-sn-glycerol 3-phosphate O-acyltransferase (n-C16:0) (AGPAT160), EC 2.3.1.51
   1-hexadecanoyl-sn-glycerol 3-phosphate + Palmitoyl-ACP (n-C16:0ACP) -> Acyl carrier protein + 1,2-dihexadecanoyl-sn-glycerol 3-phosphate  (cytosol)
   Genes: CKV63_RS04245

19. CDP-diacylglycerol synthetase (n-C16:0) (DASYN160), EC 2.7.7.41
   CTP + H+ + 1,2-dihexadecanoyl-sn-glycerol 3-phosphate -> CDP-1,2-dihexadecanoylglycerol + Diphosphate  (cytosol)
   Genes: CKV63_RS04010

20. Phosphatidylserine syntase (n-C16:0) (PSSA160), EC 2.7.8.8
   CDP-1,2-dihexadecanoylglycerol + L-Serine -> CMP + H+ + Phosphatidylserine (dihexadecanoyl, n-C16:0)  (cytosol)
   Genes: pssA

21. Phosphatidylserine decarboxylase (n-C16:0) (PSD160), EC 4.1.1.65
   H+ + Phosphatidylserine (dihexadecanoyl, n-C16:0) -> CO2 + Phosphatidylethanolamine (dihexadecanoyl, n-C16:0)  (cytosol)
   Genes: CKV63_RS05360

22. Acyl-(acyl carrier protein):phosphate acyltransferase (C16:1) (ACPPAT161)
   H+ + Cis-hexadec-9-enoyl-[acyl-carrier protein] (n-C16:1) + Phosphate -> Acyl carrier protein + Hexadecanoyl-phosphate (n-C16:1)  (cytosol)
   Genes: plsX

23. Acyl-phosphate:glycerol-3-phosphate acyltransferase (C16:1) (APG3PAT161)
   Glycerol 3-phosphate + Hexadecanoyl-phosphate (n-C16:1) -> 1-hexadec-9-enoyl-sn-glycerol 3-phosphate + H+ + Phosphate  (cytosol)
   Genes: plsY

24. 1-hexadec-7-enoyl-sn-glycerol 3-phosphate O-acyltransferase (n-C16:1) (AGPAT161), EC 2.3.1.51
   1-hexadec-9-enoyl-sn-glycerol 3-phosphate + Cis-hexadec-9-enoyl-[acyl-carrier protein] (n-C16:1) -> Acyl carrier protein + 1,2-dihexadec-9-enoyl-sn-glycerol 3-phosphate  (cytosol)
   Genes: CKV63_RS04245

25. CDP-diacylglycerol synthetase (n-C16:1) (DASYN161), EC 2.7.7.41
   CTP + H+ + 1,2-dihexadec-9-enoyl-sn-glycerol 3-phosphate -> CDP-1,2-dihexadec-9-enoylglycerol + Diphosphate  (cytosol)
   Genes: CKV63_RS04010

26. Phosphatidylserine syntase (n-C16:1) (PSSA161), EC 2.7.8.8
   CDP-1,2-dihexadec-9-enoylglycerol + L-Serine -> CMP + H+ + Phosphatidylserine (dihexadec-9-enoyl, n-C16:1)  (cytosol)
   Genes: pssA

27. Phosphatidylserine decarboxylase (n-C16:1) (PSD161), EC 4.1.1.65
   H+ + Phosphatidylserine (dihexadec-9-enoyl, n-C16:1) -> CO2 + Phosphatidylethanolamine (dihexadec-9enoyl, n-C16:1)  (cytosol)
   Genes: CKV63_RS05360

28. Acyl-(acyl carrier protein):phosphate acyltransferase (C18:0) (ACPPAT180)
   H+ + Octadecanoyl-ACP (n-C18:0ACP) + Phosphate -> Acyl carrier protein + Octadecanoyl-phosphate (n-C18:0)  (cytosol)
   Genes: plsX

29. Acyl-phosphate:glycerol-3-phosphate acyltransferase (C18:0) (APG3PAT180)
   Glycerol 3-phosphate + Octadecanoyl-phosphate (n-C18:0) -> 1-octadecanoyl-sn-glycerol 3-phosphate + H+ + Phosphate  (cytosol)
   Genes: plsY

30. 1-octadecanoyl-sn-glycerol 3-phosphate O-acyltransferase (n-C18:0) (AGPAT180), EC 2.3.1.51
   1-octadecanoyl-sn-glycerol 3-phosphate + Octadecanoyl-ACP (n-C18:0ACP) -> Acyl carrier protein + 1,2-dioctadecanoyl-sn-glycerol 3-phosphate  (cytosol)
   Genes: CKV63_RS04245

31. CDP-diacylglycerol synthetase (n-C18:0) (DASYN180), EC 2.7.7.41
   CTP + H+ + 1,2-dioctadecanoyl-sn-glycerol 3-phosphate -> CDP-1,2-dioctadecanoylglycerol + Diphosphate  (cytosol)
   Genes: CKV63_RS04010

32. Phosphatidylserine syntase (n-C18:0) (PSSA180), EC 2.7.8.8
   CDP-1,2-dioctadecanoylglycerol + L-Serine -> CMP + H+ + Phosphatidylserine (dioctadecanoyl, n-C18:0)  (cytosol)
   Genes: pssA

33. Phosphatidylserine decarboxylase (n-C18:0) (PSD180), EC 4.1.1.65
   H+ + Phosphatidylserine (dioctadecanoyl, n-C18:0) -> CO2 + Phosphatidylethanolamine (dioctadecanoyl, n-C18:0)  (cytosol)
   Genes: CKV63_RS05360

34. Acyl-(acyl carrier protein):phosphate acyltransferase (C18:1) (ACPPAT181)
   H+ + Cis-octadec-11-enoyl-[acyl-carrier protein] (n-C18:1) + Phosphate -> Acyl carrier protein + Octadecanoyl-phosphate (n-C18:1)  (cytosol)
   Genes: plsX

35. Acyl-phosphate:glycerol-3-phosphate acyltransferase (C18:1) (APG3PAT181)
   Glycerol 3-phosphate + Octadecanoyl-phosphate (n-C18:1) -> 1-octadec-11-enoyl-sn-glycerol 3-phosphate + H+ + Phosphate  (cytosol)
   Genes: plsY

36. 1-octadec-7-enoyl-sn-glycerol 3-phosphate O-acyltransferase (n-C18:1) (AGPAT181), EC 2.3.1.51
   1-octadec-11-enoyl-sn-glycerol 3-phosphate + Cis-octadec-11-enoyl-[acyl-carrier protein] (n-C18:1) -> Acyl carrier protein + 1,2-dioctadec-11-enoyl-sn-glycerol 3-phosphate  (cytosol)
   Genes: CKV63_RS04245

37. CDP-diacylglycerol synthetase (n-C18:1) (DASYN181), EC 2.7.7.41
   CTP + H+ + 1,2-dioctadec-11-enoyl-sn-glycerol 3-phosphate -> CDP-1,2-dioctadec-11-enoylglycerol + Diphosphate  (cytosol)
   Genes: CKV63_RS04010

38. Phosphatidylserine syntase (n-C18:1) (PSSA181), EC 2.7.8.8
   CDP-1,2-dioctadec-11-enoylglycerol + L-Serine -> CMP + H+ + Phosphatidylserine (dioctadec-11-enoyl, n-C18:1)  (cytosol)
   Genes: pssA

39. Phosphatidylserine decarboxylase (n-C18:1) (PSD181), EC 4.1.1.65
   H+ + Phosphatidylserine (dioctadec-11-enoyl, n-C18:1) -> CO2 + Phosphatidylethanolamine (dioctadec-11-enoyl, n-C18:1)  (cytosol)
   Genes: CKV63_RS05360

40. Aldose reductase (acetol) (ALR4x)
   Acetol + H+ + NADH -> (R)-Propane-1,2-diol + NAD+  (cytosol)
   Genes: CKV63_RS08205

41. Diacylglycerol kinase (n-C14:1) (DAGK141)
   1,2-Diacyl-sn-glycerol (ditetradec-7-enoyl, n-C14:1) + ATP -> ADP + H+ + 1,2-ditetradec-7-enoyl-sn-glycerol 3-phosphate  (cytosol)

42. CDP-diacylglycerol synthetase (n-C14:1) (DASYN141), EC 2.7.7.41
   CTP + H+ + 1,2-ditetradec-7-enoyl-sn-glycerol 3-phosphate -> CDP-1,2-ditetradec-7-enoylglycerol + Diphosphate  (cytosol)

43. Phosphatidylglycerol synthase (n-C14:1) (PGSA141)
   CDP-1,2-ditetradec-7-enoylglycerol + Glycerol 3-phosphate -> CMP + H+ + Phosphatidylglycerophosphate (ditetradec-7-enoyl, n-C14:1)  (cytosol)

44. Phosphatidylglycerol phosphate phosphatase (n-C14:1) (PGPP141)
   H2O + Phosphatidylglycerophosphate (ditetradec-7-enoyl, n-C14:1) -> Phosphatidylglycerol (ditetradec-7-enoyl, n-C14:1) + Phosphate  (cytosol)

45. Diacylglycerol kinase (n-C16:1) (DAGK161)
   1,2-Diacyl-sn-glycerol (dihexadec-9-enoyl, n-C16:1) + ATP -> ADP + H+ + 1,2-dihexadec-9-enoyl-sn-glycerol 3-phosphate  (cytosol)

46. Diacylglycerol kinase (n-C18:1) (DAGK181)
   1,2-Diacyl-sn-glycerol (dioctadec-11-enoyl, n-C18:1) + ATP -> ADP + H+ + 1,2-dioctadec-11-enoyl-sn-glycerol 3-phosphate  (cytosol)

47. Lysophospholipase L2 (2-acylglycerophosphotidate, n-C12:0) (LPLIPAL2A120), EC 3.1.1.5
   2-dodecanoyl-sn-glycerol 3-phosphate + H2O -> Dodecanoate (n-C12:0) + Glycerol 3-phosphate + 2 H+  (cytosol)

48. 2-acyl-glycerophospho-glycerol acyltransferase (n-C12:0) (2AGPGAT120)
   2-Acyl-sn-glycero-3-phosphoglycerol (n-C12:0) + ATP + Dodecanoate (n-C12:0) -> AMP + Phosphatidylglycerol (didodecanoyl, n-C12:0) + Diphosphate  (cytosol)

49. Glycerol-3-phosphate acyltransferase (C12:0) (G3PAT120), EC 2.3.1.15
   Dodecanoyl-ACP (n-C12:0ACP) + Glycerol 3-phosphate -> 1-dodecanoyl-sn-glycerol 3-phosphate + Acyl carrier protein  (cytosol)
   Genes: plsX

50. Glycerol-3-phosphate acyltransferase (C14:0) (G3PAT140), EC 2.3.1.15
   Glycerol 3-phosphate + Myristoyl-ACP (n-C14:0ACP) -> 1-tetradecanoyl-sn-glycerol 3-phosphate + Acyl carrier protein  (cytosol)
   Genes: plsX

51. Glycerol-3-phosphate acyltransferase (C16:0) (G3PAT160), EC 2.3.1.15
   Glycerol 3-phosphate + Palmitoyl-ACP (n-C16:0ACP) -> 1-hexadecanoyl-sn-glycerol 3-phosphate + Acyl carrier protein  (cytosol)
   Genes: plsX

52. Glycerol-3-phosphate acyltransferase (C16:1) (G3PAT161), EC 2.3.1.15
   Glycerol 3-phosphate + Cis-hexadec-9-enoyl-[acyl-carrier protein] (n-C16:1) -> 1-hexadec-9-enoyl-sn-glycerol 3-phosphate + Acyl carrier protein  (cytosol)
   Genes: plsX

53. Glycerol-3-phosphate acyltransferase (C18:0) (G3PAT180), EC 2.3.1.15
   Glycerol 3-phosphate + Octadecanoyl-ACP (n-C18:0ACP) -> 1-octadecanoyl-sn-glycerol 3-phosphate + Acyl carrier protein  (cytosol)
   Genes: plsX

54. Glycerol-3-phosphate acyltransferase (C18:1) (G3PAT181), EC 2.3.1.15
   Glycerol 3-phosphate + Cis-octadec-11-enoyl-[acyl-carrier protein] (n-C18:1) -> 1-octadec-11-enoyl-sn-glycerol 3-phosphate + Acyl carrier protein  (cytosol)
   Genes: plsX

55. Glycerol-3-phosphate dehydrogenase (NAD) (G3PD1), EC 1.1.1.94
   Glycerol 3-phosphate + NAD+ <-> Dihydroxyacetone phosphate + H+ + NADH  (cytosol)
   Genes: CKV63_RS09135 or CKV63_RS04265

56. Glycerol-3-phosphate dehydrogenase (NADP) (G3PD2_1), EC 1.1.1.94
   Dihydroxyacetone phosphate + H+ + NADPH -> Glycerol 3-phosphate + NADP+  (cytosol)
   Genes: CKV63_RS04265

57. Glycerol 3 phosphate dehydrogenase  menaquinone 7 (G3PD4)
   Glycerol 3-phosphate + Menaquinone 7 -> Dihydroxyacetone phosphate + Menaquinol 7  (cytosol)

58. Lysophospholipase L2 (2-acylglycerophosphotidate, n-C14:0) (LPLIPAL2A140), EC 3.1.1.5
   2-tetradecanoyl-sn-glycerol 3-phosphate + H2O -> Glycerol 3-phosphate + 2 H+ + Tetradecanoate (n-C14:0)  (cytosol)

59. 2-acyl-glycerophospho-glycerol acyltransferase (n-C14:0) (2AGPGAT140)
   2-Acyl-sn-glycero-3-phosphoglycerol (n-C14:0) + ATP + Tetradecanoate (n-C14:0) -> AMP + Phosphatidylglycerol (ditetradecanoyl, n-C14:0) + Diphosphate  (cytosol)

60. Lysophospholipase L2 (2-acylglycerophosphotidate, n-C16:0) (LPLIPAL2A160), EC 3.1.1.5
   2-hexadecanoyl-sn-glycerol 3-phosphate + H2O -> Glycerol 3-phosphate + 2 H+ + Hexadecanoate (n-C16:0)  (cytosol)

61. 2-acyl-glycerophospho-glycerol acyltransferase (n-C16:0) (2AGPGAT160)
   2-Acyl-sn-glycero-3-phosphoglycerol (n-C16:0) + ATP + Hexadecanoate (n-C16:0) -> AMP + Phosphatidylglycerol (dihexadecanoyl, n-C16:0) + Diphosphate  (cytosol)

62. Lysophospholipase L2 (2-acylglycerophosphotidate, n-C16:1) (LPLIPAL2A161)
   2-hexadec-9-enoyl-sn-glycerol 3-phosphate + H2O -> Glycerol 3-phosphate + 2 H+ + Hexadecenoate (n-C16:1)  (cytosol)

63. Lysophospholipase L2 (2-acylglycerophosphotidate, n-C18:0) (LPLIPAL2A180), EC 3.1.1.5
   2-octadecanoyl-sn-glycerol 3-phosphate + H2O -> Glycerol 3-phosphate + 2 H+ + Octadecanoate (n-C18:0)  (cytosol)

64. 2-acyl-glycerophospho-glycerol acyltransferase (n-C18:0) (2AGPGAT180)
   2-Acyl-sn-glycero-3-phosphoglycerol (n-C18:0) + ATP + Octadecanoate (n-C18:0) -> AMP + Phosphatidylglycerol (dioctadecanoyl, n-C18:0) + Diphosphate  (cytosol)

65. Lysophospholipase L2 (2-acylglycerophosphotidate, n-C18:1) (LPLIPAL2A181)
   2-octadec-11-enoyl-sn-glycerol 3-phosphate + H2O -> Glycerol 3-phosphate + 2 H+ + Octadecenoate (n-C18:1)  (cytosol)

66. Phosphatidate phosphatase (periplasmic, n-C16:1) (PAPA161pp)
   H2O + 1,2-dihexadec-9-enoyl-sn-glycerol 3-phosphate -> 1,2-Diacyl-sn-glycerol (dihexadec-9-enoyl, n-C16:1) + Phosphate  (periplasm)

67. Phospholipase A1 (phosphatidate, n-C12:0) (periplasm) (PLIPA1A120pp), EC 3.1.1.32
   H2O + 1,2-didodecanoyl-sn-glycerol 3-phosphate -> 2-dodecanoyl-sn-glycerol 3-phosphate + Dodecanoate (n-C12:0)  (periplasm)

68. Phospholipase A1 (phosphatidate, n-C14:0) (periplasm) (PLIPA1A140pp), EC 3.1.1.32
   H2O + 1,2-ditetradecanoyl-sn-glycerol 3-phosphate -> 2-tetradecanoyl-sn-glycerol 3-phosphate + Tetradecanoate (n-C14:0)  (periplasm)

69. Phospholipase A1 (phosphatidate, n-C16:0) (periplasm) (PLIPA1A160pp), EC 3.1.1.32
   H2O + 1,2-dihexadecanoyl-sn-glycerol 3-phosphate -> 2-hexadecanoyl-sn-glycerol 3-phosphate + Hexadecanoate (n-C16:0)  (periplasm)

70. Phospholipase A1 (phosphatidate, n-C16:1) (periplasm) (PLIPA1A161pp)
   H2O + 1,2-dihexadec-9-enoyl-sn-glycerol 3-phosphate -> 2-hexadec-9-enoyl-sn-glycerol 3-phosphate + Hexadecenoate (n-C16:1)  (periplasm)

71. Phospholipase A1 (phosphatidate, n-C18:0) (periplasm) (PLIPA1A180pp), EC 3.1.1.32
   H2O + 1,2-dioctadecanoyl-sn-glycerol 3-phosphate -> 2-octadecanoyl-sn-glycerol 3-phosphate + Octadecanoate (n-C18:0)  (periplasm)

72. Phospholipase A1 (phosphatidate, n-C18:1) (periplasm) (PLIPA1A181pp)
   H2O + 1,2-dioctadec-11-enoyl-sn-glycerol 3-phosphate -> 2-octadec-11-enoyl-sn-glycerol 3-phosphate + Octadecenoate (n-C18:1)  (periplasm)

73. Phospholipase A1 (phosphatidylglycerol, n-C12:0) (periplasm) (PLIPA1G120pp)
   H2O + Phosphatidylglycerol (didodecanoyl, n-C12:0) -> 2-Acyl-sn-glycero-3-phosphoglycerol (n-C12:0) + Dodecanoate (n-C12:0) + H+  (periplasm)

74. Phospholipase A1 (phosphatidylglycerol, n-C14:0) (periplasm) (PLIPA1G140pp)
   H2O + Phosphatidylglycerol (ditetradecanoyl, n-C14:0) -> 2-Acyl-sn-glycero-3-phosphoglycerol (n-C14:0) + H+ + Tetradecanoate (n-C14:0)  (periplasm)

75. Phospholipase A1 (phosphatidylglycerol, n-C16:0) (periplasm) (PLIPA1G160pp)
   H2O + Phosphatidylglycerol (dihexadecanoyl, n-C16:0) -> 2-Acyl-sn-glycero-3-phosphoglycerol (n-C16:0) + H+ + Hexadecanoate (n-C16:0)  (periplasm)

76. Phospholipase A1 (phosphatidylglycerol, n-C18:0) (periplasm) (PLIPA1G180pp)
   H2O + Phosphatidylglycerol (dioctadecanoyl, n-C18:0) -> 2-Acyl-sn-glycero-3-phosphoglycerol (n-C18:0) + H+ + Octadecanoate (n-C18:0)  (periplasm)

77. Phospholipase A2 (phosphatidylethanolamine, n-C12:0) (periplasm) (PLIPA2E120pp)
   H2O + Phosphatidylethanolamine (didodecanoyl, n-C12:0) -> 1-Acyl-sn-glycero-3-phosphoethanolamine (n-C12:0) + Dodecanoate (n-C12:0) + H+  (periplasm)

78. Lysophospholipase L1 (2-acylglycerophosphoethanolamine, n-C12:0) (periplasm) (LPLIPAL1E120pp)
   1-Acyl-sn-glycero-3-phosphoethanolamine (n-C12:0) + H2O -> Dodecanoate (n-C12:0) + Sn-Glycero-3-phosphoethanolamine + H+  (periplasm)

79. Phospholipase A2 (phosphatidylethanolamine, n-C14:0) (periplasm) (PLIPA2E140pp)
   H2O + Phosphatidylethanolamine (ditetradecanoyl, n-C14:0) -> 1-Acyl-sn-glycero-3-phosphoethanolamine (n-C14:0) + H+ + Tetradecanoate (n-C14:0)  (periplasm)

80. Lysophospholipase L1 (2-acylglycerophosphoethanolamine, n-C14:0) (periplasm) (LPLIPAL1E140pp)
   1-Acyl-sn-glycero-3-phosphoethanolamine (n-C14:0) + H2O -> Sn-Glycero-3-phosphoethanolamine + H+ + Tetradecanoate (n-C14:0)  (periplasm)

81. Phospholipase A2 (phosphatidylethanolamine, n-C16:0) (periplasm) (PLIPA2E160pp)
   H2O + Phosphatidylethanolamine (dihexadecanoyl, n-C16:0) -> 1-Acyl-sn-glycero-3-phosphoethanolamine (n-C16:0) + H+ + Hexadecanoate (n-C16:0)  (periplasm)

82. Lysophospholipase L1 (2-acylglycerophosphoethanolamine, n-C16:0) (periplasm) (LPLIPAL1E160pp)
   1-Acyl-sn-glycero-3-phosphoethanolamine (n-C16:0) + H2O -> Sn-Glycero-3-phosphoethanolamine + H+ + Hexadecanoate (n-C16:0)  (periplasm)

83. Phospholipase A2 (phosphatidylethanolamine, n-C18:0) (periplasm) (PLIPA2E180pp)
   H2O + Phosphatidylethanolamine (dioctadecanoyl, n-C18:0) -> 1-Acyl-sn-glycero-3-phosphoethanolamine (n-C18:0) + H+ + Octadecanoate (n-C18:0)  (periplasm)

84. Lysophospholipase L1 (2-acylglycerophosphoethanolamine, n-C18:0) (periplasm) (LPLIPAL1E180pp)
   1-Acyl-sn-glycero-3-phosphoethanolamine (n-C18:0) + H2O -> Sn-Glycero-3-phosphoethanolamine + H+ + Octadecanoate (n-C18:0)  (periplasm)

85. Phospholipase A2 (phosphatidylethanolamine, n-C18:1) (periplasm) (PLIPA2E181pp)
   H2O + Phosphatidylethanolamine (dioctadec-11-enoyl, n-C18:1) -> 1-Acyl-sn-glycero-3-phosphoethanolamine (n-C18:1) + H+ + Octadecenoate (n-C18:1)  (periplasm)

86. Lysophospholipase L1 (2-acylglycerophosphoethanolamine, n-C18:1) (periplasm) (LPLIPAL1E181pp)
   1-Acyl-sn-glycero-3-phosphoethanolamine (n-C18:1) + H2O -> Sn-Glycero-3-phosphoethanolamine + H+ + Octadecenoate (n-C18:1)  (periplasm)

87. Cardiolipin hydrolase (periplasm, n-C14:1) (CLPNH141pp)
   Cardiolipin (tetratetradec-7-enoyl, n-C14:1) + H2O -> H+ + 1,2-ditetradec-7-enoyl-sn-glycerol 3-phosphate + Phosphatidylglycerol (ditetradec-7-enoyl, n-C14:1)  (periplasm)

88. Phosphatidate phosphatase (periplasmic, n-C14:1) (PAPA141pp)
   H2O + 1,2-ditetradec-7-enoyl-sn-glycerol 3-phosphate -> 1,2-Diacyl-sn-glycerol (ditetradec-7-enoyl, n-C14:1) + Phosphate  (periplasm)

89. Cardiolipin synthase (periplasmic, n-C14:1) (CLPNS141pp)
   2 Phosphatidylglycerol (ditetradec-7-enoyl, n-C14:1) <-> Cardiolipin (tetratetradec-7-enoyl, n-C14:1) + Glycerol  (periplasm)

90. Phospholipase A1 (phosphatidylglycerol, n-C14:1) (periplasm) (PLIPA1G141pp)
   H2O + Phosphatidylglycerol (ditetradec-7-enoyl, n-C14:1) -> 2-Acyl-sn-glycero-3-phosphoglycerol (n-C14:1) + H+ + Tetradecenoate (n-C14:1)  (periplasm)